# De Novo Triacylglycerol Biosynthesis TG(i-20:0/18:0/15:0) (SMP0040044, PW040948)

Organism: Homo sapiens
Category: Metabolite Pathway / Metabolic

## Description
A triglyceride (TG, triacylglycerol, TAG, or triacylglyceride) is an ester derived from glycerol and three fatty acids. Triglycerides are the main constituents of body fat in humans and other animals, as well as vegetable fat. They are also present in the blood to enable the bidirectional transference of adipose fat and blood glucose from the liver, and are a major component of human skin oils. (Wikipedia) De novo biosynthesis of triglycerides is also known as the phosphatidic acid pathway, and it is mainly associated with the liver and adipose tissue. All membrane-localized enzymes are coloured dark green in the image. First, dihydroxyacetone phosphate (or glycerone phosphate) from glycolysis is used by the cytosolic enzyme glycerol-3-phosphate dehydrogenase [NAD(+)] to synthesize sn-glycerol 3-phosphate. Second, the mitochondrial outer membrane enzyme glycerol-3-phosphate acyltransferase esterifies an acyl-group to the sn-1 position of sn-glycerol 3-phosphate to form 1-acyl-sn-glycerol 3-phosphate (lysophosphatidic acid or LPA). The next three steps are localized to the endoplasmic reticulum membrane. The enzyme 1-acyl-sn-glycerol-3-phosphate acyltransferase converts LPA into phosphatidic acid (1,2-diacyl-sn-glycerol 3-phosphate) by esterifying an acyl-group to the sn-2 position of the glycerol backbone. Next, magnesium-dependent phosphatidate phosphatase catalyzes the conversion of phosphatidic acid into diacylglycerol. Last, the enzyme diacylglycerol O-acyltransferase synthesizes triacylglycerol from diacylglycerol and a fatty acyl-CoA.

## Steps
1. NADH + Dihydroxyacetone phosphate + Hydrogen Ion => NAD + Glycerol 3-phosphate; enzyme: Glycerol-3-phosphate dehydrogenase [NAD(+)], cytoplasmic (GPD1)
2. Isoeicosanoyl-CoA + Glycerol 3-phosphate => Coenzyme A + LPA(i-20:0/0:0); enzyme: Glycerol-3-phosphate acyltransferase 1, mitochondrial (GPAM)
3. LPA(i-20:0/0:0) + Stearoyl-CoA => Coenzyme A + PA(i-20:0/18:0); enzyme: 1-acyl-sn-glycerol-3-phosphate acyltransferase alpha (AGPAT1)
4. PA(i-20:0/18:0) + Water => DG(i-20:0/18:0/0:0) + Phosphate; enzyme: Phosphatidate phosphatase LPIN1 (LPIN1)
5. DG(i-20:0/18:0/0:0) + Pentadecanoyl-CoA => Coenzyme A + TG(i-20:0/18:0/15:0); enzyme: Diacylglycerol O-acyltransferase 1 (DGAT1)

## Linked pathways
Glycolysis via Dihydroxyacetone phosphate

## Proteins
Glycerol-3-phosphate acyltransferase 1, mitochondrial (GPAM, Q9HCL2); Glycerol-3-phosphate dehydrogenase [NAD(+)], cytoplasmic (GPD1, P21695); 1-acyl-sn-glycerol-3-phosphate acyltransferase alpha (AGPAT1, Q99943); Diacylglycerol O-acyltransferase 1 (DGAT1, O75907); Phosphatidate phosphatase LPIN1 (LPIN1, Q14693)

## Metabolites
Coenzyme A; DG(i-20:0/18:0/0:0); Dihydroxyacetone phosphate; Glycerol 3-phosphate; Hydrogen Ion; Isoeicosanoyl-CoA; LPA(i-20:0/0:0); NAD; NADH; PA(i-20:0/18:0); Pentadecanoyl-CoA; Phosphate; Stearoyl-CoA; TG(i-20:0/18:0/15:0); Water

## References
PMID 18238778, PMID 21873652, PMID 16214399, PMID 8944226, PMID 24549054, PMID 7772607, PMID 14702039, PMID 17974005